A KEGG organism pathway
Organism: Cobetia sp. UIB-001 (Prokaryotes > Bacteria > other Gammaproteobacteria > Cobetia)
Genes are placed on KEGG's reference pathway by orthology. The organism may not use every step.
Only part of this genome's gene assignments is listed here.

Reactions:
- GDP-mannose => GDP-4-dehydro-6-deoxy-D-mannose. GDP-mannose <=> GDP-4-dehydro-6-deoxy-D-mannose + H2O (R00888, EC 4.2.1.47). Catalysed by GDPmannose 4,6-dehydratase: gmd (HA399_10735).

Name of this pathway: Fructose and mannose metabolism - Cobetia sp. UIB-001
KEGG pathway cobu00051
Class: Metabolism > Carbohydrate metabolism
